One subsystem of OptFlux repository model iIT341, a genome-scale metabolic model of Helicobacter pylori 26695: 1 reaction.

1. peroxynitrite formation (spontanous)
   Nitric oxide + Superoxide anion -> Nitrate  (cytosol)

Subsystem: Peroxynitrite